Aminobenzoate degradation in Ligilactobacillus ruminis ATCC 25644
Subsystem of 525362.39 (emmamglass/ProbioticsAndWomensHealth), a genome-scale metabolic model of Ligilactobacillus ruminis ATCC 25644. It holds 5 reactions and 9 genes.
The model file names no subsystems; reactions are grouped by the subsystem or pathway that their identifiers have in BiGG, VMH, KEGG or MetaCyc, so a group may be only a fragment of its pathway.
Gene identifiers with a prefix, such as lrm:LRC_00220, appear to be sequence matches in KEGG and can belong to other species.

1. Acylamide aminohydrolase (rxn03869_c), EC 3.5.1.4
   Benzamide + H2O => Benzoate + NH3  (cytosol)
   Genes: lrm:LRC_00220 or lagg:B0E33_10030 or vei:Veis_0353

2. 4-Nitrophenylphosphatase (rxn27618_c), EC 3.1.3.1, 3.1.3.2, 3.1.3.41
   4-Nitrophenyl phosphate + H2O <=> PNP + Phosphate  (cytosol)
   Genes: lrm:LRC_14540 or lpx:ASU28_09710

3. (S)-2-Hydroxy-2-Phenylacetate:Acceptor 2-Oxidoreductase (rxn07479_c), EC 1.1.99.31
   (S)-Mandelate + FMN <=> Benzoylformate + FMNH2  (cytosol)
   Genes: bhm:D558_0941

4. Benzoyl phosphate phosphohydrolase (rxn01034_c), EC 3.6.1.7
   Benzoyl phosphate + H2O => Phosphate + H+ + Benzoate  (cytosol)
   Genes: lrm:LRC_13810 or lrm:LRC_10520

5. vanillin:NAD oxidoreductase (rxn03969_c), EC 1.2.1.67
   Vanillin + H2O + NAD <=> Vanillate + NADH + 2 H+  (cytosol)
   Genes: phr:C6569_00880